Unassigned in Helicobacter pylori GAM231Ai
Subsystem of AGORA2 Helicobacter pylori GAM231Ai, a genome-scale metabolic model of Helicobacter pylori GAM231Ai, version 2.01. It holds 4 reactions and 3 genes.
Reactions are grouped by the subsystem they have in other AGORA2 strains.

1. Propanoate:CoA ligase (AMP-forming) irreversible
   ATP + H+ + Propionate => Propinol adenylate + Diphosphate  (cytoplasm)
   Genes: WP_001924682.1 or HMPREF1405_RS06240

2. Propinol Adenylate:Coa Ligase (AMP-Forming) Ec:6.2.1.17 Ec:6.2.1.1
   Propinol adenylate + CoA <=> AMP + H+ + Propanoyl-CoA  (cytoplasm)
   Genes: WP_001924682.1 or HMPREF1405_RS06240

3. Isocitrate:NADP+ Oxidoreductase (Decarboxylating) Ec:1.1.1.42
   Isocitrate + NADP+ <=> oxalatosuccinate(3-) + H+ + NADPH  (cytoplasm)
   Genes: HMPREF1405_RS08405

4. Oxalosuccinate:NADP+ Oxidoreductase (Decarboxylating) Ec:1.1.1.42
   oxalatosuccinate(3-) + H+ => 2-Oxoglutarate + CO2  (cytoplasm)
   Genes: HMPREF1405_RS08405

Genes: HMPREF1405_RS08405, WP_001924682.1, HMPREF1405_RS06240